E. coli iJR904 (bioasp/meneco-pp): Exchange/demand reaction
Organism: an organism or community that the file does not name
124 reactions.
The model file names no subsystems; reactions are grouped by the subsystem or pathway that their identifiers have in BiGG, VMH, KEGG or MetaCyc, so a group may be only a fragment of its pathway.

Boundary reactions, cytosol, leaves the system: 4-Hydroxy-benzyl alcohol; 5'-deoxyribose.

Boundary reactions, extraorganism, both ways: Meso-2,6-Diaminoheptanedioate; 2-Dehydro-3-deoxy-D-gluconate; 4-Aminobutanoate; 4-Hydroxyphenylacetaldehyde; Acetaldehyde; N-Acetyl-D-galactosamine; N-Acetyl-D-glucosamine; N-Acetylneuraminate; Adenine; Adenosine; Adenosylcobalamin; ala-L; D-Alanyl-D-alanine; AMP C10H12N5O7P; arab-L; arg-L; asn-L; Arsenite; Calcium; Cobinamide; Cadmium; Cys Gly C5H10N2O3S; Citrate; Chloride; CMP C9H12N3O8P; CO2; Cyanate; dad-2; Deoxycytidine; Dodecanoate (n-C12:0); Deoxyguanosine; Deoxyinosine; Dimethyl sulfide; Dimethyl sulfoxide; Dopamine; DTMP C10H13N2O8P; Deoxyuridine; Ethanolamine; Ethanol; Formaldehyde; Fe2+; Ferrichrome; Fumarate; D-Glucose 6-phosphate; D-Galactose; Galactitol; D-Galacturonate; D-Gluconate; D-Glucuronate; gln-L; glu-L; Glycine; Glycine betaine; Glycerol 3-phosphate; Glycerol; Guanosine; Reduced glutathione; GTP C10H12N5O14P3; Hydrogen; Hydrogen peroxide; H+; his-L; hom-L; Indole; Myo-Inositol; Inosine; Isethionic acid; Potassium; lac-D; lac-L; Lactose C12H22O11; leu-L; mal-D; mal-L; Maltose C12H22O11; Maltohexaose; D-Mannose; Melibiose C12H22O11; met-L; metsox-S-L; Magnesium; Manganese; Methanesulfonate; Nitrous oxide; Ammonium; NMN C11H14N2O8P; Nitrite; O2; Octadecanoate (n-C18:0); Octadecenoate (n-C18:1); Ornithine; Orotate C5H3N2O4; Phenethylamine; Protoheme C34H30FeN4O4; Phosphate; (R)-Pantothenate; Propionate (n-C3:0); Putrescine; Pyruvate; rib-D; sbt-D; ser-L; Sulfite; Sulfate; Spermidine; Succinate; Sucrose C12H22O11; Sulfoacetate; Taurine C2H7NO3S; Thymine C5H6N2O2; Thymidine C10H14N2O5; Trimethylamine; Trehalose; Thiosulfate; Tyramine; Urea CH4N2O; Uridine; val-L; Xanthine; Xanthosine; xyl-D; Zinc.